2702.458 (emmamglass/bacterialvaginosis_interactions), a genome-scale metabolic model of Gardnerella vaginalis: subsystems with one or two reactions
The model file names no subsystems; reactions are grouped by the subsystem or pathway that their identifiers have in BiGG, VMH, KEGG or MetaCyc, so a group may be only a fragment of its pathway.
The model names genes by KEGG entries, such as gvg:HMPREF0421_20944. These are probably homologs, not this organism's own genes.

1. Udp-N-Acetyl-D-Glucosamine:Undecaprenyl-Phosphate N-Acetyl-D-Glucosamine Phosphotransferase, EC 2.7.8.33
   UDP-N-acetylglucosamine + Undecaprenylphosphate <=> UMP + Undecaprenyl diphospho N-acetyl-glucosamine  (cytosol)
   Genes: gvg:HMPREF0421_20944
Subsystem: enterobacterial common antigen biosynthesis

1. Estrone 3-sulfate sulfohydrolase, EC 3.1.6.1, 3.1.6.2
   Estrone 3-sulfate + H2O => Estrone + Sulfate + H+  (cytosol)
   Genes: vir:X953_15095
Subsystem: Steroid hormone biosynthesis

1. GALU, EC 2.7.7.9
   UTP + Glucose-1-phosphate <=> PPi + UDP-glucose  (cytosol)
   Genes: gvh:HMPREF9231_0746
2. 2-Dehydro-3-Deoxy-D-Pentonate Glycolaldehyde-Lyase (Pyruvate-Forming), EC 4.1.2.28
   2-Dehydro-3-deoxy-D-xylonate <=> Glycolaldehyde + Pyruvate  (cytosol)
   Genes: est:DN752_12410 or gvh:HMPREF9231_0874
Subsystem: Pentose and glucuronate interconversions

1. Biotin:CoA ligase (AMP-forming), EC 6.2.1.11, 6.3.4.10, 6.3.4.11
   BIOT + ATP => Biotinyl-5-AMP + PPi  (cytosol)
   Genes: gvh:HMPREF9231_1192 or dga:DEGR_01000
2. Biotinyl-5'-AMP:apo-[carboxylase] ligase (AMP-forming), EC 6.3.4.10, 6.3.4.11, 6.3.4.15
   Apo-[carboxylase] + Biotinyl-5-AMP <=> AMP + Holo-[carboxylase] + 2 H+  (cytosol)
   Genes: gvh:HMPREF9231_1192 or dga:DEGR_01000
Subsystem: Biotin metabolism

1. ALAR, EC 5.1.1.1
   L-Alanine <=> D-Alanine  (cytosol)
   Genes: rrs:RoseRS_2559 or gvg:HMPREF0421_20911
2. ALAALAr, EC 6.3.2.4
   ATP + 2 D-Alanine => Ala-Ala + ADP + Phosphate + H+  (cytosol)
   Genes: gvg:HMPREF0421_20313
Subsystem: D-Alanine metabolism

1. 5-Amino-2-oxopentanoate:2-oxoglutarate aminotransferase, EC 2.6.1.9
   imidazole acetol-phosphate + L-Glutamate <=> L-histidinol-phosphate + 2-Oxoglutarate  (cytosol)
   Genes: gvg:HMPREF0421_21299
Subsystem: Histidine metabolism

1. 1D-myo-Inositol 1-phosphate phosphohydrolase, EC 3.1.3.25
   Inositol 1-phosphate + H2O => L-Inositol + Phosphate  (cytosol)
   Genes: gvg:HMPREF0421_20796
2. 1D-myo-Inositol 4-phosphate phosphohydrolase, EC 3.1.3.25
   Inositol 4-phosphate + H2O => Phosphate + L-Inositol  (cytosol)
   Genes: gvg:HMPREF0421_20796
Subsystem: Inositol phosphate metabolism

1. Glu-Trna(Gln):L-Glutamine Amido-Ligase(Adp-Forming), EC 6.3.5.7
   Glu-tRNA(Gln) + H2O + ATP + L-Glutamine <=> Gln-tRNA(Gln) + ADP + Phosphate + L-Glutamate + H+  (cytosol)
   Genes: gvg:HMPREF0421_20064 or gvg:HMPREF0421_20063 or gvg:HMPREF0421_20065
2. Asp-tRNA(Asn):L-glutamine amido-ligase (ADP-forming), EC 6.3.5.6
   Asn-tRNA(Asn) + ADP + Phosphate + L-Glutamate + 2 H+ <=> Asp-tRNA(Asn) + H2O + ATP + L-Glutamine  (cytosol)
   Genes: gvg:HMPREF0421_20064 or gvg:HMPREF0421_20063 or gvg:HMPREF0421_20065
Subsystem: Aminoacyl-tRNA biosynthesis

1. (R)-Prunasin beta-D-glucohydrolase, EC 3.2.1.118
   H2O + (R)-Prunasin <=> Mandelonitrile + ALPHA-D-GLUCOSE  (cytosol)
   Genes: now:GBF35_11770
2. amygdalin beta-glucosidase, EC 3.2.1.117
   (R)-Prunasin + ALPHA-D-GLUCOSE <=> (R)-Amygdalin + H2O  (cytosol)
   Genes: now:GBF35_11770
Subsystem: Cyanoamino acid metabolism

1. Beta-D-Glucosyl-2-Coumarinate Glucohydrolase, EC 3.2.1.21
   beta-D-Glucosyl-2-coumarinate + H2O <=> 2-Coumarinate + beta-D-Glucose  (cytosol)
   Genes: now:GBF35_11770
Subsystem: Phenylpropanoid biosynthesis

1. alkanesulfonate, reduced-FMN:oxygen oxidoreductase, EC 1.14.14.5
   Alkanesulfonate + O2 + FMNH2 <=> Sulfite + RCHO + H2O + FMN  (cytosol)
   Genes: pam:PANA_1376
Subsystem: Sulfur metabolism

1. 1-deoxy-1-imino-D-erythrose 4-phosphate synthase, EC 2.2.1.1
   Aminofructose 6-phosphate + ribose-5-phosphate <=> Iminoerythrose 4-phosphate + Sedoheptulose7-phosphate  (cytosol)
   Genes: gva:HMPREF0424_0902 or apv:Apar_0129
Subsystem: Biosynthesis of ansamycins

1. Carbonic acid hydro-lyase, EC 4.2.1.1
   H+ + H2CO3 <=> H2O + CO2  (cytosol)
   Genes: gvh:HMPREF9231_0030
Subsystem: cyanate degradation

1. O3-Acetyl-L-serine acetate-lyase (adding hydrogen sulfide), EC 2.5.1.47
   O-Acetyl-L-serine + Selenide <=> Selenocysteine + Acetate  (cytosol)
   Genes: pfla:Pflav_073950 or gvg:HMPREF0421_21031
Subsystem: superpathway of seleno-compound metabolism

1. Chloroacetic acid halidohydrolase, EC 3.8.1.2, 3.8.1.3
   Chloroacetic acid + H2O <=> Cl- + H+ + Glycolate  (cytosol)
   Genes: gvg:HMPREF0421_20683
Subsystem: Chlorocyclohexane and chlorobenzene degradation

1. FMN reductase, EC 1.5.1.-, 1.5.1.29, 1.5.1.38
   NADPH + FMN + H+ <=> NADP + FMNH2  (cytosol)
   Genes: gvg:HMPREF0421_20229
Subsystem: Butirosin and neomycin biosynthesis

1. S-Methyl-5'-Thioadenosine Amidohydrolase, EC 3.5.4.31
   H2O + H+ + 5-Methylthioadenosine <=> 5'-Deoxy-5'-methylthioinosine + NH3  (cytosol)
   Genes: tgg:A3K92_09005
Subsystem: S-methyl-5'-thioadenosine degradation III

1. GDPmannose:dolichyl-phosphate O-beta-D-mannosyltransferase, EC 2.4.1.83
   Dolichyl phosphate + H+ + GDP-mannose <=> Dolichyl phosphate D-mannose + GDP  (cytosol)
   Genes: dti:Desti_4859
Subsystem: N-Glycan biosynthesis

1. Adenylyl-Molybdopterin:Molybdate Molybdate Transferase (Amp-Forming), EC 2.10.1.1
   Molybdate + 5'-O-{[({[(5aR,8R,9aR)-2-amino-4-oxo-6-sulfanyl-7-sulfido-3,5,5a,8,9a,10-hexahydro-4H-pyrano[3,2-g]pteridin-8-yl]methoxy}phosphinato)oxy]phosphinato}adenosine + H+ <=> Mo-molybdopterin + H2O + AMP  (cytosol)
   Genes: aai:AARI_04680 or iva:Isova_2221
Subsystem: molybdenum cofactor biosynthesis

1. 4-isopropenyl-7-methyloxepan-2-one lactonohydrolase, EC 3.1.1.83
   (4S,7R)-4-Isopropenyl-7-methyl-2-oxo-oxepanone + H2O => (3S)-6-Hydroxy-3-isopropenyl-heptanoate + H+  (cytosol)
   Genes: lmoi:VV02_08280
Subsystem: Limonene and pinene degradation

1. epsilon-Caprolactone lactonohydrolase, EC 3.1.1.-, 3.1.1.17
   2-Oxepanone + H2O => 6-Hydroxyhexanoate + H+  (cytosol)
   Genes: lmoi:VV02_08280
Subsystem: Caprolactam degradation

1. carbon-monoxide,water:ferredoxin oxidoreductase, EC 1.2.7.4
   CO2 + 3 H+ + Reducedferredoxin <=> CO + H2O + Oxidizedferredoxin  (cytosol)
   Genes: cthm:CFE_0172
2. Fructose-Bisphosphate Aldolase, Putative, EC 4.1.2.13
   Glycerone-phosphate + Glyceraldehyde3-phosphate <=> D-fructose-1,6-bisphosphate  (cytosol)
   Genes: gvg:HMPREF0421_20056
Subsystem: Methane metabolism

1. Acetyl-Coa C-Acyltransferase, Putative / 3-Ketoacyl-Coa Thiolase, Putative, EC 2.3.1.9
   2 Acetyl-CoA <=> Acetoacetyl-CoA + CoA  (cytosol)
   Genes: gvh:HMPREF9231_0432
2. primary_alcohol:NAD+ oxidoreductase, EC 1.1.1.1, 1.1.1.71
   1-Alcohol + NAD <=> NADH + H+ + RCHO  (cytosol)
   Genes: gvg:HMPREF0421_20841 or gvh:HMPREF9231_0240
Subsystem: Fatty Acid Degradation

1. Acetyl-Coa C-Acyltransferase, Putative / 3-Ketoacyl-Coa Thiolase, Putative, EC 2.3.1.16, 2.3.1.9
   Butyryl-CoA + Acetyl-CoA <=> 3-Oxohexanoyl-CoA + CoA  (cytosol)
   Genes: gvh:HMPREF9231_0432
Subsystem: Fatty acid elongation

1. rxn07486, EC 2.7.1.69
   L-Ascorbate + Protein N-pros-phosphohistidine <=> L-Ascorbate 6-phosphate + Protein histidine  (cytosol)
   Genes: gvh:HMPREF9231_0676
Subsystem: Ascorbate and aldarate metabolism

1. 3-Ketolactose Hydrolase, EC 3.2.1.23
   3-Ketolactose + H2O <=> 3-Keto-beta-D-galactose + beta-D-Glucose  (cytosol)
   Genes: lrs:PX52LOC_03356
Subsystem: lactose degradation II

1. Acrylamidase, EC 3.5.1.4
   Acrylamide + H2O => Acrylate + NH3  (cytosol)
   Genes: lagg:B0E33_10030
Subsystem: Styrene degradation

1. Indole Acetamide Hydrolase, EC 3.5.1.4
   Indole-3-acetamide + H2O => Indoleacetate + NH3  (cytosol)
   Genes: lagg:B0E33_10030
2. Acetyl-CoA:aralkylamine N-acetyltransferase, EC 2.3.1.87
   Serotonin + Acetyl-CoA => N-Acetylserotonin + CoA + H+  (cytosol)
   Genes: sff:FOB90_08355
Subsystem: Tryptophan metabolism

1. N-Acetyl-D-galactosaminyl-(N-acetylneuraminyl)-D-galactosyl-D- glucosylceramide N-acetylhexosaminohydrolase, EC 3.2.1.52
   GM2 + H2O <=> N-Acetyl-beta-D-galactosamine + GM3  (cytosol)
   Genes: gdj:Gdia_1396 or acel:acsn021_26320
Subsystem: Glycosphingolipid biosynthesis - ganglio series

1. Cytosol Aminopeptidase, EC 3.4.11.1, 3.4.11.2, 3.4.11.23
   R-S-Cysteinylglycine + H2O <=> R-S-Alanine + Glycine  (cytosol)
   Genes: gvg:HMPREF0421_21190
2. L-cysteinylglycine dipeptidase, EC 3.4.11.1, 3.4.11.2, 3.4.11.23
   Cys-Gly + H2O <=> Glycine + L-Cysteine  (cytosol)
   Genes: gvg:HMPREF0421_21190
Subsystem: Glutathione metabolism

1. Alcohol:Nad+ Oxidoreductase, EC 1.1.1.1
   (2-Naphthyl)methanol + NAD <=> 2-Naphthaldehyde + NADH + H+  (cytosol)
   Genes: gvg:HMPREF0421_20841 or gvh:HMPREF9231_0240
2. 1-Hydroxymethylnaphthalene:Nad+ Oxidoreductase, EC 1.1.1.1
   1-Naphthalenemethanol + NAD <=> 1-Naphthaldehyde + NADH + H+  (cytosol)
   Genes: gvg:HMPREF0421_20841 or gvh:HMPREF9231_0240
Subsystem: Naphthalene degradation

1. Retinol Dehydrogenase, EC 1.1.1.1, 1.1.1.105
   Retinol + NAD <=> Retinal + NADH + H+  (cytosol)
   Genes: gvg:HMPREF0421_20841
Subsystem: Retinol metabolism

1. Hydroxymethylglutaryl Coa Synthase, Mitochondrial, EC 2.3.3.10, 4.1.3.5
   H2O + Acetyl-CoA + Acetoacetyl-CoA => CoA + H+ + HMG-CoA  (cytosol)
   Genes: gvh:HMPREF9231_0430
Subsystem: Synthesis and degradation of ketone bodies

1. squalene synthase, EC 2.5.1.21
   NADH-P-OR-NOP + 2 Farnesyldiphosphate <=> Supraene + NAD(P)+ + 2 PPi + H+  (cytosol)
Subsystem: superpathway of ergosterol biosynthesis I

1. rxn45744_c
   16 Oxidized-ferredoxins + (2S)-2,3-bis{[(3R,7R,11R)-3,7,11,15-tetramethylhexadecyl]oxy}propyl phosphate <=> 2,3-Bis-O-(geranylgeranyl)glycerol 1-phosphate + 16 Reduced-ferredoxins + 16 H+  (cytosol)
2. rxn46348_c, EC 1.3.1.101
   8 NAD(P)+ + (2S)-2,3-bis{[(3R,7R,11R)-3,7,11,15-tetramethylhexadecyl]oxy}propyl phosphate <=> 8 H+ + 2,3-Bis-O-(geranylgeranyl)glycerol 1-phosphate + 8 NADH-P-OR-NOP  (cytosol)
Subsystem: archaetidylserine and archaetidylethanolamine biosynthesis

1. Acyl-Coa:Sn-Glycerol-3-Phosphate 1-O-Acyltransferase, EC 2.3.1.15
   Glycerol-3-phosphate + strcoa <=> 1-octadecanoyl-sn-glycerol 3-phosphate + CoA  (cytosol)
Subsystem: superpathway of phospholipid biosynthesis I (bacteria)

1. L-Citrulline N5-carbamoyldihydrolase, EC 3.5.1.20
   H2O + 2 H+ + Citrulline <=> CO2 + NH3 + Ornithine  (cytosol)
Subsystem: L-proline biosynthesis II (from arginine)

1. Pyridoxal 5'-Phosphate Synthase (Glutamine Hydrolyzing), EC 4.3.3.6
   L-Glutamine + ribose-5-phosphate + Glyceraldehyde3-phosphate => Pyridoxal phosphate + 3 H2O + Phosphate + L-Glutamate + H+  (cytosol)
Subsystem: pyridoxal 5'-phosphate biosynthesis II

1. rxn46555_c
   Cellotetraose + 3 H2O <=> 4 D-Glucose  (cytosol)
Subsystem: cellulose degradation I (cellulosome)

1. RXN-11126
   2 N5-formyl-N5-hydroxy-L-ornithine + L-Lysine + L-Glutamate + L-Arginine + 2 L-Serine + L-Tyrosine + 2 L-Threonine + L-2,4-Diaminobutyrate <=> ferribactin + 12 H2O  (cytosol)
2. rxn42091_c
   11 ATP + L-Glutamate + L-Lysine + L-Arginine + 2 L-Serine + L-Tyrosine + 2 L-Threonine + L-2,4-Diaminobutyrate + 2 N5-formyl-N5-hydroxy-L-ornithine <=> H2O + 11 PPi + 11 AMP + 22 H+ + ferribactin  (cytosol)
Subsystem: pyoverdine I biosynthesis

1. rxn42436_c, EC 2.6.1.77
   Hypotaurine + Pyruvate <=> 2-sulfinoacetaldehyde + L-Alanine  (cytosol)
2. rxn44232_c
   H2O + 2-sulfinoacetaldehyde <=> Acetaldehyde + Sulfite  (cytosol)
Subsystem: hypotaurine degradation

1. rxn41427_c, EC 2.8.1.m
   3 H+ + H2S + L-Aspartate4-semialdehyde + 2 Reduced-ferredoxins <=> H2O + Homocysteine + 2 Oxidized-ferredoxins  (cytosol)
Subsystem: L-methionine biosynthesis IV (archaea)

1. 4,4'-Diapophytoene:Fad Oxidoreductase, EC 1.3.8.2
   Dehydrosqualene => 4,4'-Diaponeurosporene + 6 H+  (cytosol)
2. 4,4'-Diapophytoene:Fad Oxidoreductase, EC 1.3.8.o
   3 FADH2 + 4,4'-Diaponeurosporene => 3 FAD + Dehydrosqualene  (cytosol)
Subsystem: Carotenoid biosynthesis

1. rxn11510, EC 2.7.1.-, 2.7.1.218
   ATP + fructoselysine <=> Fructoselysine 6-phosphate + ADP + H+  (cytosol)
2. R08125, EC 3.5.-.-
   H2O + Fructoselysine 6-phosphate <=> L-Lysine + beta-D-Glucose 6-phosphate  (cytosol)
Subsystem: fructoselysine and psicoselysine degradation

1. L-Alanine:3-oxopropanoate aminotransferase, EC 2.6.1.18
   3-Oxopropanoate + L-Alanine <=> Pyruvate + beta-Alanine  (cytosol)
Subsystem: beta-Alanine metabolism

1. Udp-N-Acetyl-D-Mannosamine:N-Acetyl-Beta-D-Glucosaminyldiphosphoundecaprenol Beta-1,4-N-Acetylmannosaminyltransferase, EC 2.4.1.187
   UDP-N-acetyl-D-mannosamine + Undecaprenyl diphospho N-acetyl-glucosamine <=> N-Acetyl-beta-D-mannosaminyl-1,4-N-acetyl-D- glucosaminyldiphosphoundecaprenol + UDP  (cytosol)
Subsystem: poly(ribitol phosphate) wall teichoic acid biosynthesis I (B. subtilis)

1. Anthranilate Hydroxylase, EC 1.14.12.1
   O2 + 3 H+ + Anthranilate + NADH-P-OR-NOP <=> Catechol + CO2 + NH3 + NAD(P)+  (cytosol)
Subsystem: indole-3-acetate degradation

1. SULFITE-REDUCTASE-FERREDOXIN-RXN, EC 1.8.7.1
   3 H2O + H2S + 6 Oxidized-ferredoxins <=> 6 H+ + Sulfite + 6 Reduced-ferredoxins  (cytosol)
Subsystem: assimilatory sulfate reduction II

1. bifurcating [FeFe] hydrogenase, EC 1.12.1.4
   NAD + 2 H2 + 2 Oxidized-ferredoxins <=> NADH + 3 H+ + 2 Reduced-ferredoxins  (cytosol)
Subsystem: hydrogen production I

1. RXN-9458.ce
   2 Fe2+ [extracellular] <=> 2 Fe2+ [cytosol]
Subsystem: iron reduction and absorption